One subsystem of SRR9219813.asm1 (Gibbons-Lab/2021_microbiome_course_data), a genome-scale metabolic model of an organism or community that the file does not name: 4 reactions and 3 genes.
The model file names no subsystems; reactions are grouped by the subsystem or pathway that their identifiers have in BiGG, VMH, KEGG or MetaCyc, so a group may be only a fragment of its pathway.

- 2,3-Dihydrodipicolinate + H+ + NADH -> NAD+ + 2,3,4,5-Tetrahydrodipicolinate in the cytosol. Dihydrodipicolinate reductase (NADH) reversible (EC 1.3.1.26), encoded by k141_62_15.
- Acetyl-CoA + H2O + 2,3,4,5-Tetrahydrodipicolinate <-> CoA + N-Acetyl-L-2-amino-6-oxopimelate in the cytosol. L-2,3,4,5-tetrahydrodipicolinate N2-acetyltransferase (EC 2.3.1.-, 2.3.1.89), encoded by k141_62_16.
- L-Glutamate + N-Acetyl-L-2-amino-6-oxopimelate <-> 2-Oxoglutarate + N6-Acetyl-LL-2,6-diaminoheptanedioate in the cytosol. E N-acetyl-L,L-diaminopimelate aminotransferase (EC 2.6.1.-), no gene assigned.
- H2O + N6-Acetyl-LL-2,6-diaminoheptanedioate <-> LL-2,6-Diaminoheptanedioate + Acetate in the cytosol. N-acetyl-L,L-diaminopimelate deacetylase (EC 3.5.1.47), encoded by k141_62_19.

Subsystem: Lysine biosynthesis